One subsystem of C_symbiosum (DriesClose/Validation-PaRMMoSaHN), a genome-scale metabolic model of an organism or community that the file does not name: 41 reactions and 6 genes.

1. Succinyl-CoA:acetyl-CoA C-acyltransferase, EC 2.3.1.9, 2.3.1.16
   CoA + 3-Oxoadipyl-CoA -> Acetyl-CoA + Succinyl-CoA  (cytosol)
   Genes: NOEMGP_10645 or NOEMGP_14215 or NOEMGP_15040

2. acetyl-CoA:propanoyl-CoA 2-C-acetyltransferase, EC 2.3.1.9, 2.3.1.16
   Acetyl-CoA + Propionyl-CoA <-> CoA + 2-Methylacetoacetyl-CoA  (cytosol)
   Genes: NOEMGP_10645 or NOEMGP_14215 or NOEMGP_15040

3. butanoyl-CoA:acetyl-CoA C-butanoyltransferase, EC 2.3.1.9, 2.3.1.16
   Acetyl-CoA + Butyryl-CoA <-> CoA + 3-Oxohexanoyl-CoA  (cytosol)
   Genes: NOEMGP_10645 or NOEMGP_14215 or NOEMGP_15040

4. (S)-Hydroxyhexanoyl-CoA:NAD+ oxidoreductase, EC 1.1.1.35
   NAD + (S)-Hydroxyhexanoyl-CoA <-> H+ + NADH + 3-Oxohexanoyl-CoA  (cytosol)
   Genes: NOEMGP_10635 or NOEMGP_14205 or NOEMGP_15045

5. Octanoyl-CoA:acetyl-CoA C-acyltransferase, EC 2.3.1.9, 2.3.1.16
   Acetyl-CoA + Octanoyl-CoA <-> CoA + 3-Oxodecanoyl-CoA  (cytosol)
   Genes: NOEMGP_10645 or NOEMGP_14215 or NOEMGP_15040

6. (S)-Hydroxydecanoyl-CoA:NAD+ oxidoreductase, EC 1.1.1.35
   NAD + (S)-Hydroxydecanoyl-CoA <-> H+ + NADH + 3-Oxodecanoyl-CoA  (cytosol)
   Genes: NOEMGP_10635 or NOEMGP_14205 or NOEMGP_15045

7. myristoyl-CoA:acetylCoA C-myristoyltransferase, EC 2.3.1.9, 2.3.1.16
   Acetyl-CoA + Myristoyl-CoA <-> CoA + 3-Oxopalmitoyl-CoA  (cytosol)
   Genes: NOEMGP_10645 or NOEMGP_14215 or NOEMGP_15040

8. (S)-3-Hydroxyhexadecanoyl-CoA:NAD+ oxidoreductase, EC 1.1.1.35
   NAD + (S)-3-Hydroxyhexadecanoyl-CoA <-> H+ + NADH + 3-Oxopalmitoyl-CoA  (cytosol)
   Genes: NOEMGP_10635 or NOEMGP_14205 or NOEMGP_15045

9. Decanoyl-CoA:acetyl-CoA C-acyltransferase, EC 2.3.1.9, 2.3.1.16
   Acetyl-CoA + Decanoyl-CoA <-> CoA + 3-Oxododecanoyl-CoA  (cytosol)
   Genes: NOEMGP_10645 or NOEMGP_14215 or NOEMGP_15040

10. (S)-3-Hydroxydodecanoyl-CoA:NAD+ oxidoreductase, EC 1.1.1.35
   NAD + (S)-3-Hydroxydodecanoyl-CoA <-> H+ + NADH + 3-Oxododecanoyl-CoA  (cytosol)
   Genes: NOEMGP_10635 or NOEMGP_14205 or NOEMGP_15045

11. Hexanoyl-CoA:acetyl-CoA C-acyltransferase, EC 2.3.1.9, 2.3.1.16
   Acetyl-CoA + Hexanoyl-CoA <-> CoA + 3-Oxooctanoyl-CoA  (cytosol)
   Genes: NOEMGP_10645 or NOEMGP_14215 or NOEMGP_15040

12. (S)-Hydroxyoctanoyl-CoA:NAD+ oxidoreductase, EC 1.1.1.35
   NAD + (S)-Hydroxyoctanoyl-CoA <-> H+ + NADH + 3-Oxooctanoyl-CoA  (cytosol)
   Genes: NOEMGP_10635 or NOEMGP_14205 or NOEMGP_15045

13. rxn03796, EC 2.3.1.9, 2.3.1.16
   CoA + Benzoyl acetyl-CoA <-> H+ + Acetyl-CoA + Benzoyl-CoA  (cytosol)
   Genes: NOEMGP_10645 or NOEMGP_14215 or NOEMGP_15040

14. Acyl-CoA:acetyl-CoA C-acyltransferase, EC 2.3.1.9, 2.3.1.16
   Acetyl-CoA + Acyl-CoA <-> CoA + 3-Oxoacyl-CoA  (cytosol)
   Genes: NOEMGP_10645 or NOEMGP_14215 or NOEMGP_15040

15. (3S)-3-Hydroxyacyl-CoA:NAD+ oxidoreductase, EC 1.1.1.35
   NAD + (S)-3-Hydroxyacyl-CoA <-> H+ + NADH + 3-Oxoacyl-CoA  (cytosol)
   Genes: NOEMGP_10635 or NOEMGP_14205 or NOEMGP_15045

16. Lauroyl-CoA:acetyl-CoA C-acyltransferase, EC 2.3.1.9, 2.3.1.16
   Acetyl-CoA + Lauroyl-CoA <-> CoA + 3-Oxotetradecanoyl-CoA  (cytosol)
   Genes: NOEMGP_10645 or NOEMGP_14215 or NOEMGP_15040

17. (S)-3-Hydroxytetradecanoyl-CoA:NAD+ oxidoreductase, EC 1.1.1.35
   H+ + NADH + 3-Oxotetradecanoyl-CoA -> NAD + (S)-3-Hydroxytetradecanoyl-CoA  (cytosol)
   Genes: NOEMGP_10635 or NOEMGP_14205 or NOEMGP_15045

18. rxn07681, EC 2.3.1.9, 2.3.1.16
   Acetyl-CoA + OPC6-CoA <-> CoA + 3-Oxo-OPC8-CoA  (cytosol)
   Genes: NOEMGP_10645 or NOEMGP_14215 or NOEMGP_15040

19. rxn07680, EC 1.1.1.35
   NAD + 3-Hydroxy-OPC8-CoA <-> H+ + NADH + 3-Oxo-OPC8-CoA  (cytosol)
   Genes: NOEMGP_10635 or NOEMGP_14205 or NOEMGP_15045

20. rxn07685, EC 2.3.1.9, 2.3.1.16
   Acetyl-CoA + OPC4-CoA <-> CoA + 3-Oxo-OPC6-CoA  (cytosol)
   Genes: NOEMGP_10645 or NOEMGP_14215 or NOEMGP_15040

21. rxn07684, EC 1.1.1.35
   NAD + 3-Hydroxy-OPC6-CoA <-> H+ + NADH + 3-Oxo-OPC6-CoA  (cytosol)
   Genes: NOEMGP_10635 or NOEMGP_14205 or NOEMGP_15045

22. rxn07689, EC 2.3.1.9, 2.3.1.16
   Acetyl-CoA + (+)-7-Isojasmonic acid CoA <-> CoA + 3-Oxo-OPC4-CoA  (cytosol)
   Genes: NOEMGP_10645 or NOEMGP_14215 or NOEMGP_15040

23. rxn07688, EC 1.1.1.35
   NAD + 3-Hydroxy-OPC4-CoA <-> H+ + NADH + 3-Oxo-OPC4-CoA  (cytosol)
   Genes: NOEMGP_10635 or NOEMGP_14205 or NOEMGP_15045

24. rxn07727, EC 2.3.1.9, 2.3.1.16
   Acetyl-CoA + (4Z,7Z,10Z,13Z,16Z,19Z)-Docosahexaenoyl-CoA <-> CoA + (6Z,9Z,12Z,15Z,18Z,21Z)-3-Oxotetracosahexa-6,9,12,15,18,21-enoyl-CoA  (cytosol)
   Genes: NOEMGP_10645 or NOEMGP_14215 or NOEMGP_15040

25. rxn07743, EC 2.3.1.9, 2.3.1.16
   Acetyl-CoA + (4Z,7Z,10Z,13Z,16Z)-Docosapentaenoyl-CoA <-> CoA + (6Z,9Z,12Z,15Z,18Z)-3-Oxotetracosapenta-6,9,12,15,18-enoyl-CoA  (cytosol)
   Genes: NOEMGP_10645 or NOEMGP_14215 or NOEMGP_15040

26. 7-methyl-3-oxo-6-octenoyl-CoA:acetyl-CoA C-acyltransferase, EC 2.3.1.9, 2.3.1.16
   CoA + 7-Methyl-3-oxo-6-octenoyl-CoA <-> Acetyl-CoA + 5-Methylhex-4-enoyl-CoA  (cytosol)
   Genes: NOEMGP_10645 or NOEMGP_14215 or NOEMGP_15040

27. 3-methylcrotonyl-CoA:acetyl-CoA C-acyltransferase, EC 2.3.1.9, 2.3.1.16
   CoA + 5-Methyl-3-oxo-4-hexenoyl-CoA <-> H+ + Acetyl-CoA + Dimethylacryloyl-CoA  (cytosol)
   Genes: NOEMGP_10645 or NOEMGP_14215 or NOEMGP_15040

28. (S)-3-Hydroxybutanoyl-CoA:NAD+ oxidoreductase, EC 1.1.1.35
   NAD + (S)-3-Hydroxybutyryl-CoA <-> H+ + NADH + Acetoacetyl-CoA  (cytosol)
   Genes: NOEMGP_10635 or NOEMGP_14205 or NOEMGP_15045

29. 3alpha,7alpha,24-trihydroxy-5beta-cholestanoyl-CoA:NAD+ oxidoreductase, EC 1.1.1.35
   NAD + 3alpha,7alpha,24-Trihydroxy-5beta-cholestanoyl-CoA <-> H+ + NADH + 3alpha,7alpha-Dihydroxy-5beta-24-oxocholestanoyl-CoA  (cytosol)
   Genes: NOEMGP_10635 or NOEMGP_14205 or NOEMGP_15045

30. acetyl-CoA C-acyltransferase, putative / 3-ketoacyl-CoA thiolase, putative, EC 2.3.1.9, 2.3.1.16
   CoA + 3alpha,7alpha-Dihydroxy-5beta-24-oxocholestanoyl-CoA -> Propionyl-CoA + Chenodeoxyglycocholoyl-CoA  (cytosol)
   Genes: NOEMGP_10645 or NOEMGP_14215 or NOEMGP_15040

31. 3alpha,7alpha,12alpha-trihydroxy-5beta-cholanoyl-CoA:propanoyl-CoA C-acyltransferase, EC 2.3.1.176, 2.3.1.154
   Propionyl-CoA + Choloyl-CoA <-> CoA + 3alpha,7alpha,12alpha-Trihydroxy-5beta-24-oxocholestanoyl-CoA  (cytosol)
   Genes: NOEMGP_10645 or NOEMGP_14215

32. 3alpha,7alpha,12alpha,24-tetrahydroxy-5beta-cholestanoyl-CoA:NAD+ oxidoreductase, EC 1.1.1.35
   NAD + 3alpha,7alpha,12alpha,24-Tetrahydroxy-5beta-cholestanoyl-CoA <-> H+ + NADH + 3alpha,7alpha,12alpha-Trihydroxy-5beta-24-oxocholestanoyl-CoA  (cytosol)
   Genes: NOEMGP_10635 or NOEMGP_14205 or NOEMGP_15045

33. 3alpha,7alpha,12alpha,24-tetrahydroxy-5beta-cholestanoyl-CoA:NAD+ oxidoreductase, EC 1.1.1.35
   NAD + (24R,25R)-3alpha,7alpha,12alpha,24-Tetrahydroxy-5beta-cholestan-26- oyl-CoA <-> H+ + NADH + 3alpha,7alpha,12alpha-Trihydroxy-5beta-24-oxocholestanoyl-CoA  (cytosol)
   Genes: NOEMGP_10635 or NOEMGP_14205 or NOEMGP_15045

34. 4,8,12-Trimethyltridecanoyl-CoA:propanoyl-CoA C2-4,8,12-trimethyltridecanoyltransferase, EC 2.3.1.176, 2.3.1.154
   Propionyl-CoA + 4,8,12-Trimethyltridecanoyl-CoA <-> CoA + 3-Oxopristanoyl-CoA  (cytosol)
   Genes: NOEMGP_10645 or NOEMGP_14215

35. Propanoyl-CoA:acetyl-CoA C-acyltransferase, EC 2.3.1.176, 2.3.1.154
   Propionyl-CoA + Chenodeoxycholoyl-CoA <-> CoA + 3alpha,7alpha-Dihydroxy-5beta-24-oxocholestanoyl-CoA  (cytosol)
   Genes: NOEMGP_10645 or NOEMGP_14215

36. (3S)-3-Hydroxyacyl-CoA:NAD+ oxidoreductase, EC 1.1.1.35
   NAD + (Hydroxymethylphenyl)succinyl-CoA <-> H+ + NADH + Benzoylsuccinyl-CoA  (cytosol)
   Genes: NOEMGP_10635 or NOEMGP_14205 or NOEMGP_15045

37. (S)-3-hydroxyacyl-CoA:NAD+ oxidoreductase, EC 1.1.1.35
   H+ + NADH + 3-Oxoadipyl-CoA -> NAD + (3S)-3-Hydroxyadipyl-CoA  (cytosol)
   Genes: NOEMGP_10635 or NOEMGP_14205 or NOEMGP_15045

38. 3-hydroxy-5-methylhex-4-enoyl-CoA:NAD+ oxidoreductase, EC 1.1.1.35
   NAD + 3-Hydroxy-5-methylhex-4-enoyl-CoA <-> H+ + NADH + 5-Methyl-3-oxo-4-hexenoyl-CoA  (cytosol)
   Genes: NOEMGP_10635 or NOEMGP_14205 or NOEMGP_15045

39. 3-hydroxyacyl-CoA dehydrogenase (3-oxooctadecanoyl-CoA), EC 1.1.1.35
   NAD + (S)-3-Hydroxyoctadecanoyl-CoA -> H+ + NADH + 3-Oxostearoyl-CoA  (cytosol)
   Genes: NOEMGP_10635 or NOEMGP_14205 or NOEMGP_15045

40. 3-ketoacyl-CoA thiolase, EC 2.3.1.9, 2.3.1.16
   CoA + 3-Oxostearoyl-CoA -> H+ + Acetyl-CoA + Palmitoyl-CoA  (cytosol)
   Genes: NOEMGP_10645 or NOEMGP_14215 or NOEMGP_15040

41. 3-Hydroxy-2-methylpropanoate:NAD+ oxidoreductase, EC 1.1.1.35
   NAD + (2R)-3-hydroxy-2-methylpropanoate <-> H+ + NADH + (2S)-2-methyl-3-oxopropanoate  (cytosol)
   Genes: NOEMGP_10635 or NOEMGP_14205 or NOEMGP_15045

Subsystem: cholesterol degradation to androstenedione I (cholesterol oxidase)